Alanine, aspartate and glutamate metabolism in Dehalococcoides mccartyi 195
Subsystem of Dehalococcoides ethenogenes 195 (ModelSEED/ProjectNotebooks), a genome-scale metabolic model of Dehalococcoides mccartyi 195. It holds 7 reactions and 6 genes.
The model file names no subsystems; reactions are grouped by the subsystem or pathway that their identifiers have in BiGG, VMH, KEGG or MetaCyc, so a group may be only a fragment of its pathway.

- L-Aspartate + NH3 + ATP -> AMP + L-Asparagine + PPi in the cytosol. L-Aspartate:ammonia ligase (AMP-forming) (EC 6.3.1.1, 6.3.5.4), encoded by GAP.
- L-Aspartate + Citrulline + ATP <-> AMP + L-Argininosuccinate + PPi in the cytosol. L-Citrulline:L-aspartate ligase (AMP-forming) (EC 6.3.4.5), encoded by peg_1253.
- L-Argininosuccinate <-> L-Arginine + Fumarate in the cytosol. N-(L-Argininosuccinate) arginie-lyase (EC 4.3.2.1), encoded by peg_1254.
- D-fructose-6-phosphate + L-Glutamine <-> D-Glucosamine phosphate + L-Glutamate in the cytosol. L-Glutamine:D-fructose-6-phosphate aminotransferase (hexose (EC 2.6.1.16), encoded by peg_911.
- L-Aspartate + 2-Oxoglutarate <-> Oxaloacetate + L-Glutamate in the cytosol. L-Aspartate:2-oxoglutarate aminotransferase (EC 2.6.1.1), encoded by GAP.
- L-Glutamate + NH3 + ATP -> Phosphate + ADP + L-Glutamine + H+ in the cytosol. L-Glutamate:ammonia ligase (ADP-forming) (EC 6.3.1.2), encoded by peg_1022.
- NADP + 2 L-Glutamate <-> NADPH + 2-Oxoglutarate + L-Glutamine + H+ in the cytosol. L-Glutamate:NADP+ oxidoreductase (transaminating) (EC 1.4.1.13), encoded by peg_1027.